Biotin metabolism in Morganella morganii SC01
Subsystem of AGORA2 Morganella morganii SC01, a genome-scale metabolic model of Morganella morganii SC01, version 2.01. It holds 17 reactions and 11 genes.
Reactions are grouped by the subsystem they have in other AGORA2 strains.

reaction | equation | compartment | EC | gene rule | PMID
AOXSr: 8-amino-7-oxononanoate synthase | L-alanine + proton + Pimeloyl-CoA ⇌ 8-Amino-7-oxononanoate + Carbon dioxide + Coenzyme A | cytoplasm | 2.3.1.47 | - | -
AMAOTr: adenosylmethionine-8-amino-7-oxononanoate transaminase | 8-Amino-7-oxononanoate + S-Adenosyl-L-methionine ⇌ S-Adenosyl-4-methylthio-2-oxobutanoate + 7,8-Diaminononanoate | cytoplasm | 2.6.1.62 | 1239989.3.503.peg | -
DBTS: dethiobiotin synthase | ATP + Carbon dioxide + 7,8-Diaminononanoate → ADP + Dethiobiotin + 3 proton + hydrogenphosphate | cytoplasm | 6.3.3.3 | 1239989.3.1281.peg or 1239989.3.507.peg | -
BTS4: Biotin synthase | S-Adenosyl-L-methionine + Dethiobiotin + Sulfur → Biotin + 5-Deoxyadenosine + proton + L-methionine | cytoplasm | 2.8.1.6 | 1239989.3.504.peg | -
BAAH: Biotin-amide amidohydrolase | Biotin amide + Water ⇌ Biotin + Ammonium | cytoplasm | - | WP_004240780.1 or C790_RS10510 | -
BTNCLi: biotin-carboxyl-carrier-protein:carbon-dioxide ligase (ADP-forming) | Holocarboxylase (biotin covalent bound to Lys residue of apoC) + ATP + Bicarbonate → ADP + Carboxybiotin-carboxyl-carrier protein + proton + hydrogenphosphate | cytoplasm | - | (C790_RS08945 and unknown gene and C790_RS19705 and C790_RS08940) or WP_004241005.1 | -
BTND1: Biotinidase (Biotin) | Biocytin + Water → Biotin + L-lysine | cytoplasm | 3.5.1.12 | WP_004240780.1 or C790_RS10510 | -
MALCOAMT: Malonyl-CoA methyltransferase BioC | S-Adenosyl-L-methionine + Malonyl-CoA → S-Adenosyl-L-homocysteine + Malonyl-CoA methyl ester | cytoplasm | 2.1.1.197 | - | -
MALCOACD: Malonyl-CoA condensation catalyzed by FabH | proton + Malonyl-[acyl-carrier protein] + Malonyl-CoA methyl ester → 3-ketoglutaryl-ACP methyl ester + Carbon dioxide + Coenzyme A | cytoplasm | - | - | -
3OAACPR1: 3-ketoacyl-ACP-reductase (FabG) | 3-ketoglutaryl-ACP methyl ester + proton + Nicotinamide adenine dinucleotide phosphate - reduced → 3-hydroxyglutaryl-ACP methyl ester + Nicotinamide adenine dinucleotide phosphate | cytoplasm | - | - | -
3HACPR1: 3-hydroxyacyl-ACP-dehydratase (FabZ) | 3-hydroxyglutaryl-ACP methyl ester → Enoylglutaryl-ACP methyl ester + Water | cytoplasm | - | - | -
EACPR1: Enoyl-ACP-reductase (FabI) | Enoylglutaryl-ACP methyl ester + proton + Nicotinamide adenine dinucleotide phosphate - reduced → Glutaryl-ACP methyl ester + Nicotinamide adenine dinucleotide phosphate | cytoplasm | - | - | -
GACPCD: Glutaryl-ACP condensation catalyzed by FabB or FabF | Glutaryl-ACP methyl ester + proton + Malonyl-[acyl-carrier protein] → 3-ketopimeloyl-ACP methyl ester + acyl carrier protein + Carbon dioxide | cytoplasm | - | - | -
3OAACPR2: 3-ketoacyl-ACP-reductase (FabG) | 3-ketopimeloyl-ACP methyl ester + proton + Nicotinamide adenine dinucleotide phosphate - reduced → 3-hydroxypimeloyl-ACP methyl ester + Nicotinamide adenine dinucleotide phosphate | cytoplasm | - | - | -
3HACPR2: 3-hydroxyacyl-ACP-dehydratase (FabZ) | 3-hydroxypimeloyl-ACP methyl ester → Enoylpimeloyl-ACP methyl ester + Water | cytoplasm | - | - | -
EACPR2: Enoyl-ACP-reductase (FabI) | Enoylpimeloyl-ACP methyl ester + proton + Nicotinamide adenine dinucleotide phosphate - reduced → Nicotinamide adenine dinucleotide phosphate + Pimeloyl-ACP methyl ester | cytoplasm | - | - | -
PMACPME: Cleavage of ester from pimeloyl-ACP methyl ester (BioH) | Water + Pimeloyl-ACP methyl ester → proton + methanol + Pimeloyl-ACP | cytoplasm | 3.1.1.85 | 1239989.3.1392_4.peg | -